Leptolyngbya_sp.O-77 (paromita98/RECONSTRUCTION-OF-GENOME-SCALE-METABOLIC-MODEL): heme b biosynthesis V (aerobic)
Organism: an organism or community that the file does not name
4 reactions and 2 genes.

1. Uroporphyrinogen-III carboxy-lyase (rxn02288_c0), EC 4.1.1.37
   4 H+ + UroporphyrinogenIII → 4 CO2 + CoproporphyrinogenIII  (cytosol)
   Genes: NZ_AP017367_1_4700643_4699639

2. Coproporphyrinogen:oxygen oxidoreductase(decarboxylating) (rxn02303_c0), EC 1.3.3.3
   2 H+ + O2 + CoproporphyrinogenIII → 2 H2O + 2 CO2 + ProtoporphyrinogenIX  (cytosol)
   Genes: NZ_AP017367_1_1758722_1759717

3. coproporphyrinogen oxidase (rxn12220_c0), EC 1.3.3.3
   2 H+ + 2 O2 + CoproporphyrinogenIII → 2 CO2 + 2 H2O2 + ProtoporphyrinogenIX  (cytosol)
   Genes: NZ_AP017367_1_1758722_1759717

4. Uroporphyrinogen I carboxy-lyase (rxn03384_c0), EC 4.1.1.37
   4 H+ + UroporphyrinogenI → 4 CO2 + CoproporphyrinogenI  (cytosol)
   Genes: NZ_AP017367_1_4700643_4699639